One subsystem of LPL_AU3 (Devlin-Moyer/macaw), a genome-scale metabolic model of Lactiplantibacillus plantarum WCFS1: 700 reactions and 527 genes (part 4 of 4).

510. Protoporphyrinogen oxidase (aerobic), EC 1.3.3.4
   1.5 O2 + Protoporphyrinogen IX => Protoporphyrin + 3 H2O  (cytosol)
   Genes: lp_2377

511. Ferrochelatase, EC 4.99.1.1
   Fe2+ + Protoporphyrin => 2 H+ + Protoheme C34H30FeN4O4  (cytosol)
   Genes: (lp_3430) or (lp_1296)

512. GTP cyclohydrolase II (25drapp), EC 3.5.4.25
   3 H2O + GTP C10H12N5O14P3 => Formate + 2,5-Diamino-6-(ribosylamino)-4-(3H)-pyrimidinone 5'-phosphate + Diphosphate + 2 H+  (cytosol)
   Genes: lp_1437

513. Dihydroneopterin aldolase reversible, EC 4.1.2.25
   Dihydroneopterin <=> 6-hydroxymethyl dihydropterin + Glycolaldehyde  (cytosol)
   Genes: (lp_3299) or (lp_3539)

514. 6-hydroxymethyl-dihydropterin pyrophosphokinase, EC 2.7.6.3
   6-hydroxymethyl dihydropterin + ATP C10H12N5O13P3 => 6-hydroxymethyl-dihydropterin pyrophosphate + AMP C10H12N5O7P + H+  (cytosol)
   Genes: lp_3298

515. Dihydropteroate synthase, EC 2.5.1.15
   4-Aminobenzoate + 6-hydroxymethyl-dihydropterin pyrophosphate => Dihydropteroate + Diphosphate  (cytosol)
   Genes: lp_3294

516. Mevalonate kinase  atp, EC 2.7.1.36
   R Mevalonate C6H11O4 + ATP C10H12N5O13P3 => H+ + ADP C10H12N5O10P2 + R 5 Phosphomevalonate C6H10O7P  (cytosol)
   Genes: lp_1735

517. Ribonucleoside triphosphate reductase  ATP, EC 1.17.4.2
   Reduced thioredoxin + ATP C10H12N5O13P3 => DATP C10H12N5O12P3 + H2O + Oxidized thioredoxin  (cytosol)
   Genes: (lp_2932) or (lp_2673)

518. Glycine-cleavage complex, EC 1.8.1.4
   NAD+ + Dihydrolipolprotein H2S2X => H+ + Lipoylprotein S2X + NADH  (cytosol)
   Genes: lp_2151

519. Aldehyde dehydrogenase (indole-3-acetaldehyde, NAD), EC 1.2.1.3
   H2O + NAD+ + Indole 3 acetaldehyde C10H9NO => Indole 3 acetate C10H8NO2 + 2 H+ + NADH  (cytosol)
   Genes: lp_0047

520. Aldose 1-epimerase, EC 5.1.3.3
   Alpha D-glucose <=> D-Glucose  (cytosol)
   Genes: (lp_3487) or (lp_1731)

521. Alanyl aminopeptidase (cys-gly), EC 3.4.11.1, 3.4.11.2, 3.4.11.23
   Cys Gly C5H10N2O3S + H2O => L-Cysteine + Glycine  (cytosol)
   Genes: (lp_2326) or (lp_2180) or (lp_0937)

522. Malonic semialdehyde reductase, EC 1.1.1.-, 1.1.1.298
   Malonate semialdehyde + NADPH + H+ => NADP+ + 3-Hydroxypropanoate  (cytosol)
   Genes: (lp_3110) or (lp_3096) or (lp_2851) or (lp_2568) or (lp_3026) or (lp_2089)

523. GDP-D-mannose dehydratase, EC 4.2.1.47
   GDP-D-mannose => GDP-4-dehydro-6-deoxy-D-mannose + H2O  (cytosol)
   Genes: lp_1190

524. Enoyl-[acyl-carrier-protein] reductase (NADH) (n-C12:1), EC 1.3.1.9
   H+ + Trans-3-cis-5-dodecenoyl-[acyl-carrier protein] + NADH => Cis-dodec-5-enoyl-[acyl-carrier protein] (n-C12:1) + NAD+  (cytosol)
   Genes: (lp_0912) or (lp_1681)

525. D-glycero-D-manno-hepose 1-phosphate adenyltransferase, EC 2.7.7.70
   ATP C10H12N5O13P3 + D-Glycero-D-manno-heptose 1-phosphate + H+ => ADP-D-glycero-D-manno-heptose + Diphosphate  (cytosol)
   Genes: (lp_1248) or (lp_0267)

526. ADP-D-glycero-D-manno-heptose epimerase, EC 5.1.3.20
   ADP-D-glycero-D-manno-heptose => ADP-L-glycero-D-manno-heptose  (cytosol)
   Genes: (lp_2105) or (lp_1200)

527. Heptosyltransferase IV (LPS core synthesis), EC 2.4.1.56
   ADP-L-glycero-D-manno-heptose + Glucosyl-glucosyl-galactosyl-glucosyl-inner core oligosaccharide lipid A => Core oligosaccharide lipid A + H+ + ADP C10H12N5O10P2  (cytosol)
   Genes: (lp_1275) or (lp_1206) or (lp_1183)

528. Enoyl-[acyl-carrier-protein] reductase (NADPH) (n-C18:1), EC 1.3.1.10
   NADPH + H+ + Trans-3-cis-11-vacceoyl-[acyl-carrier protein] => Cis-octadec-11-enoyl-[acyl-carrier protein] (n-C18:1) + NADP+  (cytosol)
   Genes: lp_1681

529. Maltodextrin glucosidase (maltotriose), EC 3.2.1.20
   H2O + Maltotriose C18H32O16 => D-Glucose + Maltose C12H22O11  (cytosol)
   Genes: (lp_0025) or (lp_2757) or (lp_3534) or (lp_0263)

530. Maltose trehalose isomerase, EC 5.4.99.16
   Trehalose <=> Maltose C12H22O11  (cytosol)
   Genes: (lp_0174) or (lp_0189) or (lp_3627) or (lp_0193) or (lp_3220) or (lp_3641) or (lp_0263)

531. Dihydroxyacetone kinase, EC 2.7.1.29
   ATP C10H12N5O13P3 + Dihydroxyacetone => ADP C10H12N5O10P2 + Dihydroxyacetone phosphate + H+  (cytosol)
   Genes: (lp_1103) or (lp_0168)

532. 5'-nucleotidase (dCMP), EC 3.1.3.5, 3.1.3.89
   DCMP C9H12N3O7P + H2O => Phosphate + Deoxycytidine  (periplasm)
   Genes: (lp_3400) or (lp_2237)

533. L-Lactate dehydrogenase (ubiquinone), EC 1.1.2.3
   Ubiquinone-8 + L-Lactate => Ubiquinol-8 + Pyruvate  (cytosol)
   Genes: lp_3586

534. Methylmalonate-semialdehyde dehydrogenase (malonic semialdehyde), EC 1.2.1, 1.2.1.18, 1.2.1.27
   CoA + Malonate semialdehyde + NAD+ => CO2 + NADH + Acetyl-CoA  (cytosol)
   Genes: lp_3092

535. Benzyl alcohol dehydrogenase, EC 1.1.1.1, 1.1.1.21, 1.1.1.90
   Benzyl alcohol + NAD+ <=> H+ + NADH + Benzaldehyde  (cytosol)
   Genes: lp_3545

536. Benzaldehyde dehydrogenase, EC 1.2.1.28, 1.2.1.29
   Benzaldehyde + H2O + NAD+ <=> NADH + 2 H+ + Benzoate  (cytosol)
   Genes: lp_3092

537. Benzoate CoA ligase, EC 6.2.1.25
   ATP C10H12N5O13P3 + CoA + 4 H+ + Benzoate => AMP C10H12N5O7P + Diphosphate + Benzoyl-CoA  (cytosol)
   Genes: (lp_0578) or (lp_0581) or (lp_2019)

538. Acetylornithine deacetylase, EC 3.5.1.14, 3.5.1.16
   N2-Acetyl-L-ornithine + H2O => Ornithine + Acetate  (cytosol)
   Genes: (lp_2855) or (lp_1923) or (lp_1664)

539. Sulfate adenyltransferase, EC 2.7.7.4
   Sulfate + ATP C10H12N5O13P3 + GTP C10H12N5O14P3 + H2O => Diphosphate + Adenosine 5'-phosphosulfate + GDP C10H12N5O11P2 + Phosphate  (cytosol)
   Genes: lp_2119

540. Adenylyl-sulfate kinase, EC 2.7.1.25
   Adenosine 5'-phosphosulfate + ATP C10H12N5O13P3 => H+ + ADP C10H12N5O10P2 + 3'-Phosphoadenylyl sulfate  (cytosol)
   Genes: (lp_2107) or (lp_1198) or (lp_1379)

541. 3'-Phospho-5'-adenylyl sulfate 3'-phosphohydrolase, EC 3.1.3.7
   H2O + 3'-Phosphoadenylyl sulfate => Adenosine 5'-phosphosulfate + Phosphate  (cytosol)
   Genes: lp_2147

542. Phosphoadenylyl-sulfate reductase (thioredoxin), EC 1.8.4.8
   3'-Phosphoadenylyl sulfate + Reduced thioredoxin => Sulfite + 2 H+ + Oxidized thioredoxin + Adenosine 3',5'-bisphosphate  (cytosol)
   Genes: lp_2270

543. 3',5'-bisphosphate nucleotidase, EC 3.1.3.7, 3.1.3.97
   H2O + Adenosine 3',5'-bisphosphate => AMP C10H12N5O7P + Phosphate  (cytosol)
   Genes: lp_2147

544. Sulfite reductase (NADPH2), EC 1.8.1.2
   3 NADPH + Sulfite + 5 H+ => 3 H2O + 3 NADP+ + Hydrogen sulfide  (cytosol)
   Genes: (lp_1477) or (lp_2794)

545. Acyl-CoA dehydrogenase (octanoyl-CoA), EC 1.3.3.6, 1.3.8.7, 1.3.8.8
   FAD + Octanoyl-CoA (n-C8:0CoA) <=> Trans-Oct-2-enoyl-CoA + FADH2  (cytosol)
   Genes: lp_0163

546. Raffinose hydrolyzing enzyme, EC 3.2.1.26
   H2O + Raffinose C18H32O16 => Melibiose C12H22O11 + D-Fructose  (cytosol)
   Genes: lp_0187

547. 3R  3 Hydroxyacyl CoANADP oxidoreductase, EC 1.1.1.36
   H+ + NADPH + 3-Oxodecanoyl-CoA <=> NADP+ + (R)-Hydroxydecanoyl-CoA  (cytosol)
   Genes: lp_1674

548. N4 AcetylaminobutanalNAD oxidoreductase, EC 1.2.1.3
   NAD+ + H2O + N4 Acetylaminobutanal C6H11NO2 => 4 Acetamidobutanoate C6H10NO3 + 2 H+ + NADH  (cytosol)
   Genes: lp_0047

549. Aldose-1-epimerase, EC 5.1.3.3
   Beta D-Galactose => D-Galactose  (periplasm)
   Genes: (lp_0826) or (lp_3487) or (lp_1731)

550. 2-dehydro-D-gluconate reductase (NADPH), EC 1.1.1.215
   NADPH + 2-Dehydro-D-gluconate + H+ => D-Gluconate + NADP+  (cytosol)
   Genes: lp_0785

551. Gluconokinase, EC 2.7.1.12
   ATP C10H12N5O13P3 + D-Gluconate => 6-Phospho-D-gluconate + ADP C10H12N5O10P2 + H+  (cytosol)
   Genes: lp_1250

552. Acyl-CoA dehydrogenase (decanoyl-CoA), EC 1.3.99.3
   FAD + Decanoyl-CoA (n-C10:0CoA) <=> Trans-Dec-2-enoyl-CoA + FADH2  (cytosol)
   Genes: lp_0163

553. Choline dehydrogenase, EC 1.1.1, 1.1.1.1
   NAD+ + Choline C5H14NO => Betaine aldehyde + NADH + H+  (cytosol)
   Genes: (lp_3662) or (lp_3051)

554. Betaine-aldehyde dehydrogenase, EC 1.2.1.8
   Betaine aldehyde + NAD+ + H2O => 2 H+ + Glycine betaine + NADH  (cytosol)
   Genes: lp_3092

555. Betaine-aldehyde dehydrogenase, EC 1.2.1.8
   Betaine aldehyde + H2O + NADP+ => 2 H+ + Glycine betaine + NADPH  (cytosol)
   Genes: lp_3092

556. 2-oxopent-4-enoate hydratase, EC 4.2.1.80
   H2O + 2-Oxopent-4-enoate => 4-Hydroxy-2-oxopentanoate  (cytosol)
   Genes: lp_3666

557. 5'-nucleotidase (AMP), EC 3.1.3.5
   H2O + AMP C10H12N5O7P => Phosphate + Adenosine  (periplasm)
   Genes: (lp_3400) or (lp_2237)

558. Pyridoxal 5-phosphate phosphatase, EC 3.1.3.74
   H2O + Pyridoxal 5'-phosphate => Pyridoxal + Phosphate  (cytosol)
   Genes: (lp_2235) or (lp_2787) or (lp_0026) or (lp_2601) or (lp_1723) or (lp_3537) or (lp_0475) or (lp_2759) or (lp_0805) or (lp_0397) or (lp_3237)

559. Pyrroline-5-carboxylate reductase, EC 1.5.1.2
   NADPH + 2 H+ + 1-Pyrroline-5-carboxylate => NADP+ + L-Proline  (cytosol)
   Genes: lp_0561

560. GDP-mannose phyrophosphatase, EC 3.6.1.-, 3.6.1.21
   GDP-D-mannose + H2O => GMP C10H12N5O8P + 2 H+ + D-Mannose 1-phosphate  (cytosol)
   Genes: (lp_2762) or (lp_2183)

561. Phosphomannomutase, EC 5.4.2.8
   D-Mannose 1-phosphate <=> D-Mannose 6-phosphate  (cytosol)
   Genes: (lp_0764) or (lp_0820)

562. Precorrin-8X methylmutase, EC 5.4.99.61
   H+ + Precorrin 8 => Hydrogenobyrinate  (cytosol)
   Genes: (lp_1341) or (lp_2854) or (lp_2567) or (lp_3013) or (lp_0281) or (lp_2259) or (lp_2817)

563. 5-amino-6-(5-phosphoribosylamino)uracil reductase, EC 1.1.1.193
   NADPH + 5-Amino-6-(5'-phosphoribosylamino)uracil + H+ => 5-Amino-6-(5'-phosphoribitylamino)uracil + NADP+  (cytosol)
   Genes: lp_1438 and lp_1436

564. Pyrimidine phosphatase, EC 3.1.3.-, 3.1.3.104
   5-Amino-6-(5'-phosphoribitylamino)uracil + H2O => 4-(1-D-Ribitylamino)-5-aminouracil + Phosphate  (cytosol)
   Genes: (lp_0395) or (lp_2913) or (lp_1438 and lp_1436)

565. Hydroxyethylthiazole kinase, EC 2.7.1.50
   4-Methyl-5-(2-hydroxyethyl)-thiazole + ATP C10H12N5O13P3 => ADP C10H12N5O10P2 + 4-Methyl-5-(2-phosphoethyl)-thiazole + H+  (cytosol)
   Genes: lp_0113

566. Glutaminase, EC 1.4.1.13, 1.4.7.1, 3.5.1.2
   L-Glutamine + H2O => Ammonium + L-Glutamate  (periplasm)
   Genes: lp_2738

567. 3R  3 Hydroxyacyl CoANADP oxidoreductase, EC 1.1.1.36
   H+ + 3-Oxohexanoyl-CoA + NADPH <=> (R)-Hydroxyhexanoyl-CoA + NADP+  (cytosol)
   Genes: lp_1674

568. Nad(p)h biliverdin reductase, EC 1.3.1.24
   NADPH + Biliverdin cytosol + H+ => Bilirubin cytosol + NADP+  (cytosol)
   Genes: (lp_3606) or (lp_3605) or (lp_3612) or (lp_3608)

569. Arabinose reductase, EC 1.1.1.2, 1.1.1.21
   NADPH + L-Arabinose + H+ => L Arabinitol C5H12O5 + NADP+  (cytosol)
   Genes: lp_3403

570. NAD kinase, EC 2.7.1.23
   NAD+ + ATP C10H12N5O13P3 => H+ + ADP C10H12N5O10P2 + NADP+  (cytosol)
   Genes: lp_2222

571. 4HGLSD, EC 1.2.1, 1.2.1.88
   NAD+ + L 4 Hydroxyglutamate semialdehyde C5H9NO4 + H2O <=> 2 H+ + L erythro 4 Hydroxyglutamate C5H8NO5 + NADH  (cytosol)
   Genes: lp_3092

572. ATP:cytidine 5'-phosphotransferase, EC 2.7.1.213, 2.7.1.48
   ATP C10H12N5O13P3 + Cytidine => ADP C10H12N5O10P2 + CMP C9H12N3O8P + H+  (cytosol)
   Genes: lp_1562

573. Imidazole acetaldeyde dehydrogenase, EC 1.2.1.3
   Imidazole-4-acetaldehyde + NAD+ + H2O => NADH + Imidazole-4-acetate + 2 H+  (cytosol)
   Genes: lp_0047

574. Lipoate-ATP adenylate transferase, EC 2.7.7.63, 6.3.1.20
   ATP C10H12N5O13P3 + Lipoate => Lipoyl-AMP + Diphosphate  (cytosol)
   Genes: (lp_2734) or (lp_2643)

575. L-Lactate dehydrogenase (menaquinone), EC 1.1.2.3
   Menaquinone 8 + L-Lactate => Menaquinol 8 + Pyruvate  (cytosol)
   Genes: lp_3586

576. Folate reductase, EC 1.5.1.3
   Folate + NADPH => 7,8-Dihydrofolate + NADP+  (cytosol)
   Genes: lp_1869

577. Gamma-glutamyl-gamma-aminobutyric acid hydrolase, EC 3.5.1.94
   Gamma-glutamyl-gamma aminobutyric acid + H2O => 4-Aminobutanoate + L-Glutamate  (cytosol)
   Genes: lp_0117

578. UDPglucose pyrophosphohydrolase, EC 3.6.1.45, 3.6.1.8, 3.6.1.9
   H2O + UDPglucose => D-Glucose 1-phosphate + UMP C9H11N2O9P + 2 H+  (periplasm)
   Genes: lp_2237

579. 5'-nucleotidase (UMP), EC 3.1.3.5
   H2O + UMP C9H11N2O9P => Phosphate + Uridine  (periplasm)
   Genes: (lp_3400) or (lp_2237)

580. Glutamate-1-semialdehyde aminotransferase, EC 5.4.3.8
   L-Glutamate 1-semialdehyde <=> 5-Amino-4-oxopentanoate  (cytosol)
   Genes: lp_0531

581. 3-Methylbutanoyl-CoA:(acceptor) 2,3-oxidoreductase, EC 1.3.8.4, 1.3.8.7, 1.3.99.10
   FAD + Isovaleryl-CoA <=> FADH2 + 3-Methylbut-2-enoyl-CoA  (cytosol)
   Genes: lp_0163

582. 1,4-dihydroxy-2-naphthoate octaprenyltransferase, EC 2.5.1.74
   1,4-Dihydroxy-2-naphthoate + H+ + All-trans-Octaprenyl diphosphate => Diphosphate + 2-Demethylmenaquinol 8 + CO2  (cytosol)
   Genes: (lp_1546) or (lp_1135) or (lp_1715)

583. 5'-nucleotidase (dGMP), EC 3.1.3.5, 3.1.3.89
   H2O + DGMP C10H12N5O7P => Deoxyguanosine + Phosphate  (periplasm)
   Genes: (lp_3400) or (lp_2237)

584. Enoyl-[acyl-carrier-protein] reductase (NADPH) (n-C12:1), EC 1.3.1.10
   NADPH + Trans-3-cis-5-dodecenoyl-[acyl-carrier protein] + H+ => NADP+ + Cis-dodec-5-enoyl-[acyl-carrier protein] (n-C12:1)  (cytosol)
   Genes: lp_1681

585. ATP synthase (four protons for one ATP) (periplasm), EC 3.6.3.14
   4 H+ [periplasm] + Phosphate [cytosol] + ADP C10H12N5O10P2 [cytosol] <=> ATP C10H12N5O13P3 [cytosol] + 3 H+ [cytosol] + H2O [cytosol]
   Genes: lp_2363 and lp_2369 and lp_2368 and lp_2366 and lp_2365 and lp_2370 and lp_2367 and lp_2364

586. Enoyl-[acyl-carrier-protein] reductase (NADH) (n-C16:1), EC 1.3.1.9
   H+ + Trans-3-cis-9-palmitoleoyl-[acyl-carrier protein] + NADH => Cis-hexadec-9-enoyl-[acyl-carrier protein] (n-C16:1) + NAD+  (cytosol)
   Genes: (lp_0912) or (lp_1681)

587. 1-hexadec-7-enoyl-sn-glycerol 3-phosphate O-acyltransferase (n-C16:1), EC 2.3.1.51
   1-hexadec-9-enoyl-sn-glycerol 3-phosphate + Cis-hexadec-9-enoyl-[acyl-carrier protein] (n-C16:1) => Acyl carrier protein + 1,2-dihexadec-9-enoyl-sn-glycerol 3-phosphate  (cytosol)
   Genes: lp_2060

588. Glycerol-3-phosphate acyltransferase (C16:1), EC 2.3.1.15
   Glycerol 3-phosphate + Cis-hexadec-9-enoyl-[acyl-carrier protein] (n-C16:1) => Acyl carrier protein + 1-hexadec-9-enoyl-sn-glycerol 3-phosphate  (cytosol)
   Genes: lp_1842 and lp_1628

589. N-acetylglucosamine kinase, EC 2.7.1.59
   N-Acetyl-D-glucosamine + ATP C10H12N5O13P3 => N-Acetyl-D-glucosamine 6-phosphate + ADP C10H12N5O10P2 + H+  (cytosol)
   Genes: (lp_0441) or (lp_3630) or (lp_2595) or (lp_2965) or (lp_3567)

590. Galactitol-1-phosphate dehydrogenase, EC 1.1.1.251, 1.1.1.
   NAD+ + Galactitol 1-phosphate <=> NADH + H+ + D-Tagatose 6-phosphate  (cytosol)
   Genes: lp_3545

591. Phosphofructokinase, EC 2.7.1.11, 2.7.1.144, 2.7.1.56
   ATP C10H12N5O13P3 + D-Tagatose 6-phosphate => ADP C10H12N5O10P2 + H+ + D-Tagatose 1,6-biphosphate  (cytosol)
   Genes: (lp_2096) or (lp_1898)

592. Deoxyguanylate kinase (dGMP:ATP), EC 2.7.4.12, 2.7.4.13, 2.7.4.8
   ATP C10H12N5O13P3 + DGMP C10H12N5O7P <=> ADP C10H12N5O10P2 + DGDP C10H12N5O10P2  (cytosol)
   Genes: lp_1612

593. Nucleoside-diphosphate kinase (ATP:dGDP), EC 2.7.4.6
   ATP C10H12N5O13P3 + DGDP C10H12N5O10P2 <=> ADP C10H12N5O10P2 + DGTP C10H12N5O13P3  (cytosol)
   Genes: (lp_1058) or (lp_0242)

594. Enoyl-[acyl-carrier-protein] reductase (NADH) (n-C14:1), EC 1.3.1.9
   NADH + H+ + Trans-3-cis-7-myristoleoyl-[acyl-carrier protein] => NAD+ + Cis-tetradec-7-enoyl-[acyl-carrier protein] (n-C14:1)  (cytosol)
   Genes: (lp_0912) or (lp_1681)

595. 2-succinyl-6-hydroxy-2,4-cyclohexadiene 1-carboxylate synthase, EC 4.2.99.20
   2-succinyl-5-enolpyruvyl-6-hydroxy-3-cyclohexene-1-carboxylate => 2-Succinyl-6-hydroxy-2,4-cyclohexadiene-1-carboxylate + Pyruvate  (cytosol)
   Genes: lp_0122

596. Raffinose hydrolase, EC 3.2.1.26
   H2O + Raffinose C18H32O16 => D-Fructose + Melibiose C12H22O11  (periplasm)
   Genes: lp_0187

597. Cytidine kinase (GTP), EC 2.7.1.213, 2.7.1.48
   Cytidine + GTP C10H12N5O14P3 => CMP C9H12N3O8P + GDP C10H12N5O11P2 + H+  (cytosol)
   Genes: lp_1562

598. NAD diphosphatase, EC 3.6.1.22, 3.6.1.9
   H2O + NAD+ => AMP C10H12N5O7P + NMN C11H14N2O8P + 2 H+  (cytosol)
   Genes: (lp_3123) or (lp_1145)

599. Nicotinamide ribonucleotide phosphohydrolase, EC 3.1.3.-, 3.1.3.5
   H2O + NMN C11H14N2O8P => Phosphate + N Ribosylnicotinamide C11H15N2O5  (cytosol)
   Genes: lp_3400

600. Nicotinamide-nucleotide adenylyltransferase, EC 2.7.7.1, 2.7.7.18
   ATP C10H12N5O13P3 + H+ + NMN C11H14N2O8P => NAD+ + Diphosphate  (cytosol)
   Genes: lp_1530

601. L PipecolateNADP 2 oxidoreductase, EC 1.5.1.1, 1.5.1.21, 1.5.1.25
   H+ + NADPH + Delta1-Piperideine-2-carboxylate => NADP+ + L-pipecolic acid; piperidine-2-carboxylic acid  (cytosol)
   Genes: (lp_1082) or (lp_3150)

602. B-galactosidase, EC 3.2.1.108, 3.2.1.23
   H2O + Lactose C12H22O11 => D-Glucose + D-Galactose  (cytosol)
   Genes: (lp_3483) or (lp_3469)

603. Biotin sulfoxide reductase, EC 1.-.-.-
   NADPH + D-biotin d-sulfoxide + H+ => Biotin + H2O + NADP+  (cytosol)
   Genes: lp_1497

604. Biotin acetyl CoA carboxylase ligase, EC 6.2.1.11, 6.3.4.10, 6.3.4.11
   Biotin + H+ + ATP C10H12N5O13P3 => Diphosphate + Biotinyl 5 AMP C20H27N7O9PS  (cytosol)
   Genes: (lp_0337) or (lp_0854)

605. 5'-nucleotidase (dTMP), EC 3.1.3.35, 3.1.3.5, 3.1.3.89
   DTMP C10H13N2O8P + H2O => Thymidine C10H14N2O5 + Phosphate  (periplasm)
   Genes: (lp_3400) or (lp_2237)

606. Phosphoglycolate phosphatase, EC 3.1.3.18
   2-Phosphoglycolate + H2O => Glycolate C2H3O3 + Phosphate  (cytosol)
   Genes: (lp_3544) or (lp_0872) or (lp_1932) or (lp_3078)

607. Glycolate oxidase, EC 1.1.3.15
   Glycolate C2H3O3 + O2 => Glyoxylate + Hydrogen peroxide  (cytosol)
   Genes: lp_0291

608. Glyoxalate carboligase, EC 4.1.1.47
   2 Glyoxylate + H+ => 2-Hydroxy-3-oxopropanoate + CO2  (cytosol)
   Genes: lp_1005

609. Glyoxylate dehydrogenase, EC 1.2.3.5
   Glyoxylate + H2O + O2 <=> H+ + Hydrogen peroxide + Oxalate  (cytosol)
   Genes: lp_1732

610. Glycolate dehydrogenase (NADP), EC 1.1.1.79
   NADPH + Glyoxylate + H+ => Glycolate C2H3O3 + NADP+  (cytosol)
   Genes: lp_0785

611. Glycolate dehydrogenase (NAD), EC 1.1.1.26, 1.1.1.29, 1.1.1.79
   Glyoxylate + NADH + H+ => Glycolate C2H3O3 + NAD+  (cytosol)
   Genes: (lp_0785) or (lp_2548)

612. Ribitol dehydrogenase, EC 1.1.1.56
   NAD+ + Ribitol <=> H+ + NADH + D-Ribulose  (cytosol)
   Genes: (lp_3026) or (lp_3110) or (lp_2851)

613. Ribonucleoside-diphosphate reductase (ADP), EC 1.17.4.1
   ADP C10H12N5O10P2 + Reduced thioredoxin => Oxidized thioredoxin + DADP C10H12N5O9P2 + H2O  (cytosol)
   Genes: (lp_0692 and lp_0693) or (lp_2270)

614. 2-dehydro-3-deoxygluconokinase, EC 2.7.1.178, 2.7.1.45
   2-Dehydro-3-deoxy-D-gluconate + ATP C10H12N5O13P3 => 2-Dehydro-3-deoxy-D-gluconate 6-phosphate + H+ + ADP C10H12N5O10P2  (cytosol)
   Genes: lp_0253

615. 2-dehydropantoate 2-reductase, EC 1.1.1.169
   2-Dehydropantoate + H+ + NADPH => NADP+ + (R)-Pantoate  (cytosol)
   Genes: (lp_2532) or (lp_2788)

616. Selenomethionine adenosyltransferase, EC 2.5.1.6
   H2O + ATP C10H12N5O13P3 + Selenomethionine => Phosphate + Diphosphate + Se-Adenosylselenomethionine  (cytosol)
   Genes: lp_1301

617. L-arabinose isomerase, EC 5.3.1.4, 5.3.1.5
   L-Arabinose <=> L-Ribulose  (cytosol)
   Genes: lp_3554

618. L-ribulokinase (L-ribulose), EC 2.7.1.16
   ATP C10H12N5O13P3 + L-Ribulose => H+ + ADP C10H12N5O10P2 + L-Ribulose 5-phosphate  (cytosol)
   Genes: lp_3556

619. 3-hydroxyisobutyrate dehydrogenase, EC 1.1.1.35
   NAD+ + 3-Hydroxy-2-methylpropanoate => (S)-Methylmalonate semialdehyde + H+ + NADH  (cytosol)
   Genes: lp_2548

620. Allantoinase, EC 3.5.2.5
   Allantoin + H2O => H+ + Allantoate  (cytosol)
   Genes: lp_2702

621. Methylthioadenosine nucleosidase, EC 3.2.2.16, 3.2.2.9
   5-Methylthioadenosine + H2O => 5-Methylthio-D-ribose + Adenine  (cytosol)
   Genes: lp_2181

622. Dihydropteridine reductase, EC 1.5.1.34
   NADPH + 3 H+ + 6,7-Dihydropteridine => NADP+ + 5,6,7,8-tetrahydropteridine  (cytosol)
   Genes: (lp_0062) or (lp_2590) or (lp_2968)

623. 1D-myo-Inositol 4-phosphate phosphohydrolase, EC 3.1.3.25
   H2O + 1D-myo-Inositol 4-phosphate => Myo-Inositol + Phosphate  (cytosol)
   Genes: lp_2147

624. Xylulokinase, EC 2.7.1.17
   ATP C10H12N5O13P3 + D-Xylulose => ADP C10H12N5O10P2 + H+ + D-Xylulose 5-phosphate  (cytosol)
   Genes: lp_1250

625. Enoyl-[acyl-carrier-protein] reductase (NADH) (n-C18:0), EC 1.3.1.9
   H+ + NADH + Trans-octadec-2-enoyl-[acyl-carrier protein] => NAD+ + Octadecanoyl-ACP (n-C18:0ACP)  (cytosol)
   Genes: (lp_0912) or (lp_1681)

626. Glycerol-3-phosphate acyltransferase (C18:0), EC 2.3.1.15
   Octadecanoyl-ACP (n-C18:0ACP) + Glycerol 3-phosphate => Acyl carrier protein + 1-octadecanoyl-sn-glycerol 3-phosphate  (cytosol)
   Genes: (lp_1842) or (lp_1628)

627. 1-octadecanoyl-sn-glycerol 3-phosphate O-acyltransferase (n-C18:0), EC 2.3.1.51
   1-octadecanoyl-sn-glycerol 3-phosphate + Octadecanoyl-ACP (n-C18:0ACP) => 1,2-dioctadecanoyl-sn-glycerol 3-phosphate + Acyl carrier protein  (cytosol)
   Genes: lp_2060

628. 5'-nucleotidase (dGMP), EC 3.1.3.5, 3.1.3.89
   DGMP C10H12N5O7P + H2O => Deoxyguanosine + Phosphate  (cytosol)
   Genes: (lp_3400) or (lp_0771)

629. 5'-nucleotidase (GMP), EC 3.1.3.5
   GMP C10H12N5O8P + H2O => Phosphate + Guanosine  (periplasm)
   Genes: (lp_3400) or (lp_2237)

630. Enoyl-[acyl-carrier-protein] reductase (NADH) (n-C4:0), EC 2.3.1.-
   But-2-enoyl-[acyl-carrier protein] + H+ + NADH => Butyryl-ACP (n-C4:0ACP) + NAD+  (cytosol)
   Genes: (lp_0912) or (lp_1681)

631. Acyl-CoA dehydrogenase (tetradecanoyl-CoA), EC 1.3.3.6, 1.3.8.7, 1.3.8.8
   FAD + Tetradecanoyl-CoA (n-C14:0CoA) <=> FADH2 + Trans-Tetradec-2-enoyl-CoA  (cytosol)
   Genes: lp_0163

632. GTP cyclohydrolase I, EC 3.5.4.16
   H2O + GTP C10H12N5O14P3 => 2-Amino-4-hydroxy-6-(erythro-1,2,3-trihydroxypropyl)dihydropteridine triphosphate + H+ + Formate  (cytosol)
   Genes: lp_3297

633. 6-carboxy-5,6,7,8-tetrahydropterin synthase, EC 4.1.2.50
   2-Amino-4-hydroxy-6-(erythro-1,2,3-trihydroxypropyl)dihydropteridine triphosphate + H2O => 6-carboxy-5,6,7,8-tetrahydropterin + H+ + Inorganic triphosphate + Acetaldehyde  (cytosol)
   Genes: lp_0052

634. Adenylate kinase (Inorganic triphosphate), EC 2.7.4.3
   AMP C10H12N5O7P + Inorganic triphosphate <=> Diphosphate + ADP C10H12N5O10P2  (cytosol)
   Genes: lp_1058

635. 6-pyruvoyltetrahydropterin synthase, EC 4.2.3.12
   2-Amino-4-hydroxy-6-(erythro-1,2,3-trihydroxypropyl)dihydropteridine triphosphate => Inorganic triphosphate + 6-Pyruvoyl-5,6,7,8-tetrahydropterin  (cytosol)
   Genes: lp_2321

636. Sepiapterin reductase, EC 1.1.1.153
   2 H+ + 2 NADPH + 6-Pyruvoyl-5,6,7,8-tetrahydropterin => 2 NADP+ + Tetrahydrobiopterin  (cytosol)
   Genes: lp_2826

637. Hydroxymethylglutaryl CoA reductase, EC 1.1.1.34
   CoA + 2 NADP+ + R Mevalonate C6H11O4 <=> 2 H+ + 2 NADPH + Hydroxymethylglutaryl CoA C27H39N7O20P3S  (cytosol)
   Genes: lp_0447

638. Cyclic pyranopterin monophosphate synthase, EC 4.1.99.18
   H2O + GTP C10H12N5O14P3 => Diphosphate + Cyclic pyranopterin monophosphate  (cytosol)
   Genes: lp_1480 and lp_1492

639. L-asparaginase, EC 3.5.1.1, 3.5.1.38, 3.5.5.4
   L-Asparagine + H2O => L-Aspartate + Ammonium  (periplasm)
   Genes: lp_2738

640. 3-Oxo-pimeloyl-[ACP] methyl ester dehydratase, EC 4.2.1.59
   3-Hydroxypimeloyl-[acyl-carrier protein] methyl ester => H2O + Enoylpimeloyl-[acyl-carrier protein] methyl ester  (cytosol)
   Genes: lp_1670

641. Enoylpimeloyl-[ACP] methyl ester reductase, EC 1.3.1.10
   H+ + Enoylpimeloyl-[acyl-carrier protein] methyl ester + NADPH => NADP+ + Pimeloyl-[acyl-carrier protein] methyl ester  (cytosol)
   Genes: lp_1681

642. Pimeloyl-[ACP] methyl ester esterase, EC 3.1.1.85
   H2O + Pimeloyl-[acyl-carrier protein] methyl ester => Methanol + Pimeloyl-[acyl-carrier protein]  (cytosol)
   Genes: lp_0122

643. Alcohol dehydrogenase (methanol), EC 1.1.1.244
   Methanol + NAD+ <=> NADH + Formaldehyde + H+  (cytosol)
   Genes: lp_3578

644. Aldehyde dehydrogenase  formaldehyde  NAD, EC 1.2.1.46
   NAD+ + H2O + Formaldehyde => Formate + 2 H+ + NADH  (cytosol)
   Genes: (lp_2873) or (lp_1665) or (lp_3054) or (lp_0047) or (lp_3092)

645. 3,4-Dihydroxyphenylethyleneglycol NAD+ oxidoreductase, EC 1.1.1.1
   3,4-Dihydroxymandelaldehyde + H+ + NADH <=> NAD+ + 3,4-Dihydroxyphenylethyleneglycol  (cytosol)
   Genes: lp_3054

646. 3R  3 Hydroxyacyl CoANADP oxidoreductase, EC 1.1.1.36
   3-Oxooctanoyl-CoA + H+ + NADPH <=> NADP+ + (R)-Hydroxyoctanoyl-CoA  (cytosol)
   Genes: lp_1674

647. Sulfate adenylyltransferase, EC 2.7.7.4
   H+ + ATP C10H12N5O13P3 + Sulfate => Adenosine 5'-phosphosulfate + Diphosphate  (cytosol)
   Genes: lp_1378

648. Thiamine diphosphokinase, EC 2.7.6.2
   ATP C10H12N5O13P3 + Thiamin => Thiamine diphosphate + AMP C10H12N5O7P + H+  (cytosol)
   Genes: lp_1622

649. 3-deoxy-D-manno-octulosonic acid transferase, EC 2.4.99.12
   CMP-3-deoxy-D-manno-octulosonate + 2,3,2'3'-Tetrakis(beta-hydroxymyristoyl)-D-glucosaminyl-1,6-beta-D-glucosamine 1,4'-bisphosphate => CMP C9H12N3O8P + H+ + KDO-lipid IV(A)  (cytosol)
   Genes: lp_1275

650. 3-deoxy-D-manno-octulosonic acid transferase, EC 2.4.99.13
   CMP-3-deoxy-D-manno-octulosonate + KDO-lipid IV(A) => H+ + CMP C9H12N3O8P + KDO(2)-lipid IV(A)  (cytosol)
   Genes: lp_1275

651. Succinyl-diaminopimelate desuccinylase, EC 3.5.1.18
   H2O + N-Succinyl-LL-2,6-diaminoheptanedioate => LL-2,6-Diaminoheptanedioate + Succinate  (cytosol)
   Genes: (lp_2855) or (lp_1923) or (lp_1321) or (lp_0488)

652. Diacylglycerol kinase (n-C16:0), EC 2.7.1.107
   1,2-Diacyl-sn-glycerol (dihexadecanoyl, n-C16:0) + ATP C10H12N5O13P3 => ADP C10H12N5O10P2 + 1,2-dihexadecanoyl-sn-glycerol 3-phosphate + H+  (cytosol)
   Genes: (lp_1968) or (lp_1150)

653. Pyridoxine 5-phosphate phosphatase, EC 3.1.3.74
   Pyridoxine 5'-phosphate + H2O => Phosphate + Pyridoxine  (cytosol)
   Genes: (lp_2759) or (lp_0475) or (lp_0397)

654. D sorbitol dehydrogenase  D fructose producing, EC 1.1.1.14, 1.1.1.15
   NAD+ + D-Sorbitol => D-Fructose + H+ + NADH  (cytosol)
   Genes: lp_3545

655. 5'-nucleotidase (IMP), EC 3.1.3.5, 3.1.3.99
   H2O + IMP C10H11N4O8P => Inosine + Phosphate  (periplasm)
   Genes: (lp_3400) or (lp_2237)

656. Ribonucleoside triphosphate reductase  GTP, EC 1.17.4.2
   Reduced thioredoxin + GTP C10H12N5O14P3 => H2O + DGTP C10H12N5O13P3 + Oxidized thioredoxin  (cytosol)
   Genes: (lp_2932) or (lp_2673)

657. 4-hydroxybenzaldehyde dehydrogenase, EC 1.2.1.28, 1.2.1.64
   H2O + 4-Hydroxybenzaldehyde + NAD+ <=> 4-Hydroxybenzoate + 2 H+ + NADH  (cytosol)
   Genes: lp_3092

658. 4-hydroxybenzoate--coenzyme A ligase, EC 6.2.1.27
   ATP C10H12N5O13P3 + CoA + 4-Hydroxybenzoate => AMP C10H12N5O7P + Diphosphate + 4 hydroxybenoyl CoA C28H36N7O18P3S  (cytosol)
   Genes: (lp_0578) or (lp_0581) or (lp_2019)

659. 1-pyrroline-5-carboxylate dehydrogenase, EC 1.2.1.88, 1.5.1.12
   NAD+ + 2 H2O + 1-Pyrroline-5-carboxylate => H+ + L-Glutamate + NADH  (cytosol)
   Genes: lp_3092

660. Enoyl-[acyl-carrier-protein] reductase (NADPH) (n-C18:0), EC 1.3.1.10
   H+ + NADPH + Trans-octadec-2-enoyl-[acyl-carrier protein] => NADP+ + Octadecanoyl-ACP (n-C18:0ACP)  (cytosol)
   Genes: lp_1681

661. Enoyl-[acyl-carrier-protein] reductase (NADPH) (n-C16:1), EC 1.3.1.10
   H+ + NADPH + Trans-3-cis-9-palmitoleoyl-[acyl-carrier protein] => Cis-hexadec-9-enoyl-[acyl-carrier protein] (n-C16:1) + NADP+  (cytosol)
   Genes: lp_1681

662. Ribonucleoside-diphosphate reductase (GDP), EC 1.17.4.1
   Reduced thioredoxin + GDP C10H12N5O11P2 => DGDP C10H12N5O10P2 + H2O + Oxidized thioredoxin  (cytosol)
   Genes: (lp_0692 and lp_0693) or (lp_2270)

663. 5'-nucleotidase (dUMP), EC 3.1.3.5, 3.1.3.89
   DUMP C9H11N2O8P + H2O => Deoxyuridine + Phosphate  (periplasm)
   Genes: lp_2237

664. 6,7-dihydropteridine reductase, EC 1.5.1.34
   6,7-Dihydrobiopterin + H+ + NADH => NAD+ + Tetrahydrobiopterin  (cytosol)
   Genes: (lp_0062) or (lp_2968)

665. 2,5-diketo-D-gluconate reductase (NADPH), EC 1.1.1, 1.1.1.215
   H+ + 2,5-diketo-D-gluconate + NADPH => 5-Dehydro-D-gluconate + NADP+  (cytosol)
   Genes: lp_0785

666. L-cysteine sulfinic acid desulfurase, EC 4.1.1.12, 4.4.1.1
   3-Sulfino-L-alanine + 2 H+ => L-Alanine + Sulfur dioxide  (cytosol)
   Genes: lp_1470

667. Cytidine hydrolase, EC 3.2.2.3, 3.2.2.8
   Cytidine + H2O => Cytosine + D-Ribose  (cytosol)
   Genes: (lp_3615) or (lp_0363)

668. Cytosine deaminase, EC 3.5.4.1
   Cytosine + H+ + H2O => Ammonium + Uracil  (cytosol)
   Genes: lp_0696

669. Pyrroline-5-carboxylate reductase(nadh), EC 1.5.1.2, 1.5.99.8
   1-Pyrroline-5-carboxylate + 2 H+ + NADH => NAD+ + L-Proline  (cytosol)
   Genes: lp_0561

670. Nucleoside-diphosphate kinase (ATP dIDP), EC 2.7.4.6
   DIDP; 2'-deoxyinosine-5'-diphosphate(3-) + ATP C10H12N5O13P3 <=> ADP C10H12N5O10P2 + DITP(4-)  (cytosol)
   Genes: lp_0242

671. Maltodextrin phosphorylase (maltoheptaose), EC 2.4.1.1
   Maltoheptaose + Phosphate <=> D-Glucose 1-phosphate + Maltohexaose  (cytosol)
   Genes: lp_0024

672. Glucose-1-phosphate adenylyltransferase, EC 2.7.7.27
   ATP C10H12N5O13P3 + D-Glucose 1-phosphate + H+ => ADPglucose C16H23N5O15P2 + Diphosphate  (cytosol)
   Genes: (lp_0021 and lp_0022) or (lp_0021) or (lp_0022) or (lp_0757)

673. Glycogen synthase (ADPGlc), EC 2.4.1.21
   ADPglucose C16H23N5O15P2 => ADP C10H12N5O10P2 + Glycogen C6H10O5 + H+  (cytosol)
   Genes: lp_0020 and lp_0023

674. 1,4-alpha-glucan branching enzyme (glycogen -> bglycogen), EC 2.4.1.18
   Glycogen C6H10O5 => Branching glycogen  (cytosol)
   Genes: lp_0020

675. Glycogen phosphorylase, EC 2.4.1.1
   Branching glycogen + Phosphate => D-Glucose 1-phosphate  (cytosol)
   Genes: lp_0024

676. Maltodextrin phosphorylase (maltopentaose), EC 2.4.1.1
   Phosphate + Maltopentaose <=> D-Glucose 1-phosphate + Maltotetraose  (cytosol)
   Genes: lp_0024

677. Maltodextrin phosphorylase (maltohexaose), EC 2.4.1.1
   Phosphate + Maltohexaose <=> Maltopentaose + D-Glucose 1-phosphate  (cytosol)
   Genes: lp_0024

678. Maltodextrin glucosidase (maltopentaose), EC 3.2.1.20, 3.2.1.74
   Maltopentaose + H2O => D-Glucose + Maltotetraose  (cytosol)
   Genes: (lp_0025) or (lp_2757) or (lp_3534) or (lp_0263)

679. ADPglucose diphosphatase, EC 3.6.1.13, 3.6.1.21, 3.6.1.9
   ADPglucose C16H23N5O15P2 + H2O => AMP C10H12N5O7P + D-Glucose 1-phosphate + 2 H+  (cytosol)
   Genes: (lp_2762) or (lp_2183)

680. Phosphate butyryltransferase, EC 2.3.1.19
   Butanoyl-CoA + Phosphate <=> CoA + Butanoyl phosphate  (cytosol)
   Genes: lp_0807

681. L-1-pyrroline-3-hydroxy-5-carboxylate dehydrogenase, EC 1.2.1.88, 1.5.1, 1.5.1.12
   2 H2O + NAD+ + L 1 Pyrroline 3 hydroxy 5 carboxylate C5H6NO3 => H+ + NADH + L erythro 4 Hydroxyglutamate C5H8NO5  (cytosol)
   Genes: lp_3092

682. L-threonine deaminase, EC 4.3.1.19
   L-Threonine => 2-Oxobutanoate + Ammonium  (cytosol)
   Genes: (lp_2776) or (lp_0506)

683. 2-Oxobutanoate formate lyase, EC 2.3.1, 2.3.1.54
   CoA + 2-Oxobutanoate => Propanoyl-CoA + Formate  (cytosol)
   Genes: lp_3313 and lp_3314

684. Homoserine dehydrogenase  NADH   irreversible, EC 1.1.1.3
   L-Aspartate 4-semialdehyde + NADH + H+ <=> L-Homoserine + NAD+  (cytosol)
   Genes: (lp_0571) or (lp_2535)

685. Homoserine kinase, EC 2.7.1.39
   ATP C10H12N5O13P3 + L-Homoserine => ADP C10H12N5O10P2 + H+ + O-Phospho-L-homoserine  (cytosol)
   Genes: lp_0572

686. Threonine synthase, EC 4.2.3.1
   O-Phospho-L-homoserine + H2O => Phosphate + L-Threonine  (cytosol)
   Genes: lp_2758

687. Threonine aldolase, EC 4.1.2.48, 4.1.2.5
   L-Threonine => Acetaldehyde + Glycine  (cytosol)
   Genes: lp_2375

688. Homoserine dehydrogenase (NADPH), EC 1.1.1.3
   L-Homoserine + NADP+ <=> L-Aspartate 4-semialdehyde + H+ + NADPH  (cytosol)
   Genes: (lp_0571) or (lp_0979) or (lp_2535) or (lp_2308)

689. Glycerol-3-phosphatase, EC 3.1.3.2, 3.1.3.21
   H2O + Glycerol 3-phosphate => Glycerol + Phosphate  (cytosol)
   Genes: (lp_0395) or (lp_2913) or (lp_2235)

690. Glycerol kinase, EC 2.7.1.30
   ATP C10H12N5O13P3 + Glycerol => ADP C10H12N5O10P2 + Glycerol 3-phosphate + H+  (cytosol)
   Genes: (lp_0370) or (lp_0834)

691. Trans-4-Hydroxy-L-proline:NAD+ 5-oxidoreductase Arginine and proline metabolism EC:1.5.1.2, EC 1.5.1.12
   NAD+ + Trans 4 Hydroxy L proline C5H9NO3 <=> 2 H+ + NADH + L 1 Pyrroline 3 hydroxy 5 carboxylate C5H6NO3  (cytosol)
   Genes: lp_3092

692. L hydroxyproline reductase  NADP, EC 1.5.1.12, 1.5.1.2
   2 H+ + L 1 Pyrroline 3 hydroxy 5 carboxylate C5H6NO3 + NADPH => NADP+ + Trans 4 Hydroxy L proline C5H9NO3  (cytosol)
   Genes: lp_0561

693. L hydroxyproline reductase  NAD, EC 1.5.1.12, 1.5.1.2
   2 H+ + NADH + L 1 Pyrroline 3 hydroxy 5 carboxylate C5H6NO3 => NAD+ + Trans 4 Hydroxy L proline C5H9NO3  (cytosol)
   Genes: lp_0561

694. Deoxyadenosine kinase, EC 2.7.1.145, 2.7.1.74, 2.7.1.76
   ATP C10H12N5O13P3 + Deoxyadenosine => ADP C10H12N5O10P2 + DAMP C10H12N5O6P + H+  (cytosol)
   Genes: (lp_1011) or (lp_1329)

695. 5'-nucleotidase (dAMP), EC 3.1.3.5, 3.1.3.89
   H2O + DAMP C10H12N5O6P => Phosphate + Deoxyadenosine  (cytosol)
   Genes: (lp_3400) or (lp_0771)

696. Acyl-CoA dehydrogenase (hexanoyl-CoA), EC 1.3.99.3
   FAD + Hexanoyl-CoA (n-C6:0CoA) <=> FADH2 + Trans-Hex-2-enoyl-CoA  (cytosol)
   Genes: lp_0163

697. Acyl-CoA dehydrogenase (hexanoyl-CoA), EC 1.3.1.44
   H+ + Trans-Hex-2-enoyl-CoA + NADH => NAD+ + Hexanoyl-CoA (n-C6:0CoA)  (cytosol)
   Genes: lp_0163

698. Acyl-CoA dehydrogenase (butanoyl-CoA), EC 1.3.3.6, 1.3.8.1, 1.3.8.7
   FAD + Butanoyl-CoA <=> Crotonoyl-CoA + FADH2  (cytosol)
   Genes: lp_0163

699. Acyl-CoA dehydrogenase (butanoyl-CoA), EC 1.3.1.44, 1.3.1.9, 1.3.99.2
   H+ + Crotonoyl-CoA + NADH <=> Butanoyl-CoA + NAD+  (cytosol)
   Genes: lp_0163

700. Butyryl-coA reductase (NADH), EC 1.2.1.10, 1.2.1.57, 1.2.1.87
   NADH + Butanoyl-CoA + H+ <=> CoA + NAD+ + Butanal C4H8O  (cytosol)
   Genes: lp_3662

Subsystem: map01100